A KEGG organism pathway
Organism: Ehrlichia japonica (Prokaryotes > Bacteria > Alphaproteobacteria > Ehrlichia)
The steps and any description are KEGG's general ones. This genome's genes are matched to them by orthology.

Reaction sequence 1 (genes listed for only part of it)
1. GTP <=> 2,5-Diamino-6-(5-phospho-D-ribosylamino)pyrimidin-4(3H)-one. GTP + 4 H2O <=> Formate + 2,5-Diamino-6-(5-phospho-D-ribosylamino)pyrimidin-4(3H)-one + 2 Orthophosphate (R00425, EC 3.5.4.25). Catalysed by GTP cyclohydrolase II: EHF_0987.
2. 2,5-Diamino-6-(5-phospho-D-ribosylamino)pyrimidin-4(3H)-one <=> 5-Amino-6-(5'-phosphoribosylamino)uracil. 2,5-Diamino-6-(5-phospho-D-ribosylamino)pyrimidin-4(3H)-one + H2O <=> 5-Amino-6-(5'-phosphoribosylamino)uracil + Ammonia (R03459, EC 3.5.4.26). Catalysed by diaminohydroxyphosphoribosylaminopyrimidine deaminase / 5-amino-6-(5-phosphoribosylamino)uracil reductase: ribD (EHF_0894).
3. 5-Amino-6-(5'-phosphoribosylamino)uracil <=> 5-Amino-6-(5'-phospho-D-ribitylamino)uracil. 5-Amino-6-(5'-phospho-D-ribitylamino)uracil + NADP+ <=> 5-Amino-6-(5'-phosphoribosylamino)uracil + NADPH + H+ (R03458, EC 1.1.1.193). Catalysed by diaminohydroxyphosphoribosylaminopyrimidine deaminase / 5-amino-6-(5-phosphoribosylamino)uracil reductase: ribD.
4. 5-Amino-6-(5'-phospho-D-ribitylamino)uracil <=> 5-Amino-6-(1-D-ribitylamino)uracil. Reaction R07280. No gene is listed for this step.
5. New starting compound: D-Ribulose 5-phosphate <=> L-3,4-Dihydroxybutan-2-one 4-phosphate. D-Ribulose 5-phosphate <=> L-3,4-Dihydroxybutan-2-one 4-phosphate + Formate (R07281, EC 4.1.99.12). Catalysed by 3,4-dihydroxy 2-butanone 4-phosphate synthase: ribB (EHF_0929).
6. 5-Amino-6-(1-D-ribitylamino)uracil + L-3,4-Dihydroxybutan-2-one 4-phosphate <=> 6,7-Dimethyl-8-(D-ribityl)lumazine. 5-Amino-6-(1-D-ribitylamino)uracil + L-3,4-Dihydroxybutan-2-one 4-phosphate <=> 6,7-Dimethyl-8-(D-ribityl)lumazine + 2 H2O + Orthophosphate (R04457, EC 2.5.1.78). Catalysed by 6,7-dimethyl-8-ribityllumazine synthase: ribH (EHF_0686).
7. 6,7-Dimethyl-8-(D-ribityl)lumazine <=> Riboflavin. 2 6,7-Dimethyl-8-(D-ribityl)lumazine <=> Riboflavin + 5-Amino-6-(1-D-ribitylamino)uracil (R00066, EC 2.5.1.9). Catalysed by riboflavin synthase: ribE (EHF_0210).
8. Riboflavin <=> FMN. ATP + Riboflavin <=> ADP + FMN (R00549, EC 2.7.1.26). Catalysed by riboflavin kinase / FMN adenylyltransferase: ribF (EHF_0121).
9. FMN <=> FAD. ATP + FMN <=> Diphosphate + FAD (R00161, EC 2.7.7.2). Catalysed by riboflavin kinase / FMN adenylyltransferase: ribF.

Reaction sequence 2 (genes listed for only part of it)
1. L-Aspartate <=> 4-Phospho-L-aspartate. ATP + L-Aspartate <=> ADP + 4-Phospho-L-aspartate (R00480, EC 2.7.2.4). Catalysed by aspartate kinase: EHF_0167.
2. 4-Phospho-L-aspartate <=> L-Aspartate 4-semialdehyde. L-Aspartate 4-semialdehyde + Orthophosphate + NADP+ <=> 4-Phospho-L-aspartate + NADPH + H+ (R02291, EC 1.2.1.11). Catalysed by aspartate-semialdehyde dehydrogenase: asd (EHF_0014).
3. L-Aspartate 4-semialdehyde <=> (2S,4S)-4-Hydroxy-2,3,4,5-tetrahydrodipicolinate. L-Aspartate 4-semialdehyde + Pyruvate <=> (2S,4S)-4-Hydroxy-2,3,4,5-tetrahydrodipicolinate + H2O (R10147, EC 4.3.3.7). Catalysed by 4-hydroxy-tetrahydrodipicolinate synthase: dapA (EHF_0727).
4. (2S,4S)-4-Hydroxy-2,3,4,5-tetrahydrodipicolinate <=> 2,3,4,5-Tetrahydrodipicolinate. 2,3,4,5-Tetrahydrodipicolinate + NAD+ + H2O <=> (2S,4S)-4-Hydroxy-2,3,4,5-tetrahydrodipicolinate + NADH + H+ (R04198, EC 1.17.1.8). Catalysed by 4-hydroxy-tetrahydrodipicolinate reductase: dapB (EHF_0387). Alternatively: 2,3,4,5-Tetrahydrodipicolinate + NADP+ + H2O <=> (2S,4S)-4-Hydroxy-2,3,4,5-tetrahydrodipicolinate + NADPH + H+ (R04199, EC 1.17.1.8). Catalysed by 4-hydroxy-tetrahydrodipicolinate reductase: dapB.
5. 2,3,4,5-Tetrahydrodipicolinate <=> LL-2,6-Diaminoheptanedioate. Reaction R07613. No gene is listed for this step.
6. LL-2,6-Diaminoheptanedioate <=> meso-2,6-Diaminoheptanedioate (R02735, EC 5.1.1.7). Catalysed by diaminopimelate epimerase: dapF (EHF_0983).
7. meso-2,6-Diaminoheptanedioate <=> L-Lysine. meso-2,6-Diaminoheptanedioate <=> L-Lysine + CO2 (R00451, EC 4.1.1.20). Catalysed by diaminopimelate decarboxylase: EHF_0429.

Reaction sequence 3 (genes listed for only part of it)
1. D-Glyceraldehyde 3-phosphate + Pyruvate <=> 1-Deoxy-D-xylulose 5-phosphate. Reaction R05636. No gene is listed for this step.
2. 1-Deoxy-D-xylulose 5-phosphate <=> 2-C-Methyl-D-erythritol 4-phosphate. 2-C-Methyl-D-erythritol 4-phosphate + NADP+ <=> 1-Deoxy-D-xylulose 5-phosphate + NADPH + H+ (R05688, EC 1.1.1.267). Catalysed by 1-deoxy-D-xylulose-5-phosphate reductoisomerase: dxr (EHF_0505).
3. 2-C-Methyl-D-erythritol 4-phosphate <=> 4-(Cytidine 5'-diphospho)-2-C-methyl-D-erythritol. 2-C-Methyl-D-erythritol 4-phosphate + CTP <=> 4-(Cytidine 5'-diphospho)-2-C-methyl-D-erythritol + Diphosphate (R05633, EC 2.7.7.60). Catalysed by 2-C-methyl-D-erythritol 4-phosphate cytidylyltransferase: EHF_0907.
4. 4-(Cytidine 5'-diphospho)-2-C-methyl-D-erythritol <=> 2-Phospho-4-(cytidine 5'-diphospho)-2-C-methyl-D-erythritol. 4-(Cytidine 5'-diphospho)-2-C-methyl-D-erythritol + ATP <=> 2-Phospho-4-(cytidine 5'-diphospho)-2-C-methyl-D-erythritol + ADP (R05634, EC 2.7.1.148). Catalysed by 4-diphosphocytidyl-2-C-methyl-D-erythritol kinase: ispE (EHF_0662).
5. 2-Phospho-4-(cytidine 5'-diphospho)-2-C-methyl-D-erythritol <=> 2-C-Methyl-D-erythritol 2,4-cyclodiphosphate. 2-Phospho-4-(cytidine 5'-diphospho)-2-C-methyl-D-erythritol <=> 2-C-Methyl-D-erythritol 2,4-cyclodiphosphate + CMP (R05637, EC 4.6.1.12). Catalysed by 2-C-methyl-D-erythritol 2,4-cyclodiphosphate synthase: EHF_0909.
6. 2-C-Methyl-D-erythritol 2,4-cyclodiphosphate <=> 1-Hydroxy-2-methyl-2-butenyl 4-diphosphate. 2-C-Methyl-D-erythritol 2,4-cyclodiphosphate + 2 Reduced ferredoxin <=> 1-Hydroxy-2-methyl-2-butenyl 4-diphosphate + H2O + 2 Oxidized ferredoxin (R08689, EC 1.17.7.1). Catalysed by (E)-4-hydroxy-3-methylbut-2-enyl-diphosphate synthase: ispG (EHF_0507). Alternatively: 1-Hydroxy-2-methyl-2-butenyl 4-diphosphate + H2O + Oxidized flavodoxin <=> 2-C-Methyl-D-erythritol 2,4-cyclodiphosphate + Reduced flavodoxin (R10859, EC 1.17.7.3). Catalysed by (E)-4-hydroxy-3-methylbut-2-enyl-diphosphate synthase: ispG.
7. 1-Hydroxy-2-methyl-2-butenyl 4-diphosphate <=> Isopentenyl diphosphate. 1-Hydroxy-2-methyl-2-butenyl 4-diphosphate + 2 Reduced ferredoxin + 2 H+ <=> Isopentenyl diphosphate + 2 Oxidized ferredoxin + H2O (R05884, EC 1.17.7.4). Catalysed by 4-hydroxy-3-methylbut-2-en-1-yl diphosphate reductase: ispH (EHF_0448).
8. Isopentenyl diphosphate <=> Dimethylallyl diphosphate. Reaction R01123. No gene is listed for this step.

Reaction sequence 4 (genes listed for only part of it)
1. Chorismate <=> 4-Hydroxybenzoate. Reaction R01302. No gene is listed for this step.
2. 4-Hydroxybenzoate + all-trans-Polyprenyl diphosphate <=> 4-Hydroxy-3-polyprenylbenzoate. all-trans-Polyprenyl diphosphate + 4-Hydroxybenzoate <=> 4-Hydroxy-3-polyprenylbenzoate + Diphosphate (R05000, EC 2.5.1.39). Catalysed by 4-hydroxybenzoate polyprenyltransferase: ubiA (EHF_0385).
3. 4-Hydroxy-3-polyprenylbenzoate <=> 2-Polyprenylphenol. Reaction R04985. No gene is listed for this step.
4. 2-Polyprenylphenol <=> 2-Polyprenyl-6-hydroxyphenol. Reaction R08768. No gene is listed for this step.
5. 2-Polyprenyl-6-hydroxyphenol <=> 2-Polyprenyl-6-methoxyphenol. 2-Polyprenyl-6-hydroxyphenol + S-Adenosyl-L-methionine <=> 2-Polyprenyl-6-methoxyphenol + S-Adenosyl-L-homocysteine (R08769, EC 2.1.1.222). Catalysed by 2-polyprenyl-6-hydroxyphenyl methylase / 3-demethylubiquinone-9 3-methyltransferase: ubiG (EHF_0566).
6. 2-Polyprenyl-6-methoxyphenol <=> 2-Methoxy-6-all-trans-polyprenyl-1,4-benzoquinol. 2-Polyprenyl-6-methoxyphenol + Oxygen <=> 2-Methoxy-6-all-trans-polyprenyl-1,4-benzoquinol + H2O (R12658, EC 1.14.13.-). Catalysed by 2-octaprenyl-6-methoxyphenol hydroxylase: EHF_0011.
7. 2-Methoxy-6-all-trans-polyprenyl-1,4-benzoquinol <=> 5-Methoxy-2-methyl-3-(all-trans-polyprenyl)benzene-1,4-diol. S-Adenosyl-L-methionine + 2-Methoxy-6-all-trans-polyprenyl-1,4-benzoquinol <=> S-Adenosyl-L-homocysteine + 5-Methoxy-2-methyl-3-(all-trans-polyprenyl)benzene-1,4-diol (R09737, EC 2.1.1.201). Catalysed by demethylmenaquinone methyltransferase / 2-methoxy-6-polyprenyl-1,4-benzoquinol methylase: EHF_0169.
8. 5-Methoxy-2-methyl-3-(all-trans-polyprenyl)benzene-1,4-diol <=> 3-Demethylubiquinol. 5-Methoxy-2-methyl-3-(all-trans-polyprenyl)benzene-1,4-diol + Reduced acceptor + Oxygen <=> 3-Demethylubiquinol + Acceptor + H2O (R12067, EC 1.14.99.60). Catalysed by 3-demethoxyubiquinol 3-hydroxylase: EHF_0762.
9. 3-Demethylubiquinol <=> Ubiquinol. S-Adenosyl-L-methionine + 3-Demethylubiquinol <=> S-Adenosyl-L-homocysteine + Ubiquinol (R12657, EC 2.1.1.64). Catalysed by 2-polyprenyl-6-hydroxyphenyl methylase / 3-demethylubiquinone-9 3-methyltransferase: ubiG.

Reaction sequence 5 (genes listed for only part of it)
1. Glycine <=> 5-Aminolevulinate. Succinyl-CoA + Glycine <=> 5-Aminolevulinate + CoA + CO2 (R00830, EC 2.3.1.37). Catalysed by 5-aminolevulinate synthase: hemA (EHF_0952).
2. 5-Aminolevulinate <=> Porphobilinogen. 2 5-Aminolevulinate <=> Porphobilinogen + 2 H2O (R00036, EC 4.2.1.24). Catalysed by porphobilinogen synthase: hemB (EHF_0720).
3. Porphobilinogen <=> Hydroxymethylbilane. Reaction R00084. No gene is listed for this step.
4. Hydroxymethylbilane <=> Uroporphyrinogen III. Hydroxymethylbilane <=> Uroporphyrinogen III + H2O (R03165, EC 4.2.1.75). Catalysed by uroporphyrinogen-III synthase: EHF_0424.
5. Uroporphyrinogen III <=> Coproporphyrinogen III. Uroporphyrinogen III <=> Coproporphyrinogen III + 4 CO2 (R03197, EC 4.1.1.37). Catalysed by uroporphyrinogen decarboxylase: hemE (EHF_0001).
6. Coproporphyrinogen III <=> Protoporphyrinogen IX. Coproporphyrinogen III + Oxygen <=> Protoporphyrinogen IX + 2 CO2 + 2 H2O (R03220, EC 1.3.3.3). Catalysed by coproporphyrinogen III oxidase: EHF_0531.
7. Protoporphyrinogen IX <=> Protoporphyrin. Reaction R03222. No gene is listed for this step.
8. Protoporphyrin <=> Heme. Protoporphyrin + Fe2+ <=> Heme + 2 H+ (R00310, EC 4.98.1.1). Catalysed by protoporphyrin/coproporphyrin ferrochelatase: hemH (EHF_0344).

Reaction sequence 6 (genes listed for only part of it)
1. Ammonia <=> L-Glutamine. ATP + L-Glutamate + Ammonia <=> ADP + Orthophosphate + L-Glutamine (R00253, EC 6.3.1.2). Catalysed by glutamine synthetase: EHF_0854, glnA (EHF_0955).
2. L-Glutamine <=> Carbamoyl phosphate. 2 ATP + L-Glutamine + HCO3- + H2O <=> 2 ADP + Orthophosphate + L-Glutamate + Carbamoyl phosphate (R00575, EC 6.3.5.5). Catalysed by carbamoyl-phosphate synthase large subunit: carB (EHF_0330); carbamoyl-phosphate synthase small subunit: carA (EHF_0449).
3. Carbamoyl phosphate <=> L-Citrulline. Carbamoyl phosphate + L-Ornithine <=> Orthophosphate + L-Citrulline (R01398, EC 2.1.3.3). Catalysed by ornithine carbamoyltransferase: argF (EHF_0963).
4. L-Citrulline <=> N-(L-Arginino)succinate. ATP + L-Citrulline + L-Aspartate <=> AMP + Diphosphate + N-(L-Arginino)succinate (R01954, EC 6.3.4.5). Catalysed by argininosuccinate synthase: argG (EHF_0604).
5. N-(L-Arginino)succinate <=> L-Arginine. N-(L-Arginino)succinate <=> Fumarate + L-Arginine (R01086, EC 4.3.2.1). Catalysed by argininosuccinate lyase: argH (EHF_0814).
6. L-Arginine <=> CO2 + Ammonia. Reaction R13308. No gene is listed for this step.

Reaction sequence 7 (genes listed for only part of it)
1. Acetyl-CoA + Oxaloacetate <=> Citrate. Citrate + CoA <=> Acetyl-CoA + H2O + Oxaloacetate (R00351, EC 2.3.3.1). Catalysed by citrate synthase: gltA (EHF_0939).
2. Citrate <=> cis-Aconitate. Citrate <=> cis-Aconitate + H2O (R01325, EC 4.2.1.3). Catalysed by aconitate hydratase A / 2-methylisocitrate dehydratase: acnA (EHF_0145).
3. cis-Aconitate <=> Isocitrate. Isocitrate <=> cis-Aconitate + H2O (R01900, EC 4.2.1.3). Catalysed by aconitate hydratase A / 2-methylisocitrate dehydratase: acnA.
4. Isocitrate <=> Glyoxylate. Reaction R00479. No gene is listed for this step.
5. Acetyl-CoA + Glyoxylate => (S)-Malate. Reaction R00472 or R00473 then R10612. No gene is listed for this step.
6. (S)-Malate <=> Oxaloacetate. (S)-Malate + NAD+ <=> Oxaloacetate + NADH + H+ (R00342, EC 1.1.1.37). Catalysed by malate dehydrogenase: mdh (EHF_0570).

Reaction sequence 8 (genes listed for only part of it)
1. Dimethylallyl diphosphate + Isopentenyl diphosphate <=> Geranyl diphosphate. Dimethylallyl diphosphate + Isopentenyl diphosphate <=> Diphosphate + Geranyl diphosphate (R01658, EC 2.5.1.1). Catalysed by farnesyl diphosphate synthase: EHF_0399.
2. Geranyl diphosphate + Isopentenyl diphosphate <=> trans,trans-Farnesyl diphosphate. Geranyl diphosphate + Isopentenyl diphosphate <=> Diphosphate + trans,trans-Farnesyl diphosphate (R02003, EC 2.5.1.10). Catalysed by farnesyl diphosphate synthase: EHF_0399.
3. trans,trans-Farnesyl diphosphate + Isopentenyl diphosphate <=> Geranylgeranyl diphosphate. Reaction R02061. No gene is listed for this step.

Further reactions
- 2-Phosphoglycolate <=> Glycolate. 2-Phosphoglycolate + H2O <=> Glycolate + Orthophosphate (R01334, EC 3.1.3.18). Catalysed by phosphoglycolate phosphatase: EHF_0288.
- Glycine <=> L-Serine. 5,10-Methylenetetrahydrofolate + Glycine + H2O <=> Tetrahydrofolate + L-Serine (R00945, EC 2.1.2.1). Catalysed by glycine hydroxymethyltransferase: EHF_0267.
- Glycine <=> Ammonia. Glycine + Tetrahydrofolate + NAD+ <=> 5,10-Methylenetetrahydrofolate + Ammonia + CO2 + NADH + H+ (R01221, EC 1.4.1.27). Catalysed by dihydrolipoyl dehydrogenase: EHF_0453, EHF_0860.
- Demethylmenaquinol <=> Menaquinol. Demethylmenaquinol + S-Adenosyl-L-methionine <=> Menaquinol + S-Adenosyl-L-homocysteine (R09736, EC 2.1.1.163). Catalysed by demethylmenaquinone methyltransferase / 2-methoxy-6-polyprenyl-1,4-benzoquinol methylase: EHF_0169.
- Anthraniloyl-CoA <=> 2-Methylquinolin-4-ol. Anthraniloyl-CoA + 2 Malonyl-CoA <=> 2-Methylquinolin-4-ol + 3 CO2 + 3 CoA (R12049, EC 2.3.1.-). Catalysed by acyl carrier protein: EHF_0769.
- L-Methionine <=> S-Adenosyl-L-methionine. Orthophosphate + Diphosphate + S-Adenosyl-L-methionine <=> ATP + L-Methionine + H2O (R00177, EC 2.5.1.6). Catalysed by S-adenosylmethionine synthetase: metK (EHF_0013).
- Shikimate 3-phosphate <=> 5-O-(1-Carboxyvinyl)-3-phosphoshikimate. Phosphoenolpyruvate + Shikimate 3-phosphate <=> Orthophosphate + 5-O-(1-Carboxyvinyl)-3-phosphoshikimate (R03460, EC 2.5.1.19). Catalysed by 3-phosphoshikimate 1-carboxyvinyltransferase: EHF_0806.
- Phenylpyruvate <=> L-Phenylalanine. L-Phenylalanine + 2-Oxoglutarate <=> Phenylpyruvate + L-Glutamate (R00694, EC 2.6.1.1). Catalysed by aspartate aminotransferase: EHF_0643.
- L-Glutamate + L-Cysteine => gamma-L-Glutamyl-L-cysteine. ATP + L-Glutamate + L-Cysteine <=> ADP + Orthophosphate + gamma-L-Glutamyl-L-cysteine (R00894, EC 6.3.2.2). Catalysed by glutamate---cysteine ligase: gshA (EHF_0938).
- trans,trans-Farnesyl diphosphate <=> all-trans-Octaprenyl diphosphate. trans,trans-Farnesyl diphosphate + 5 Isopentenyl diphosphate <=> all-trans-Octaprenyl diphosphate + 5 Diphosphate (R09248, EC 2.5.1.90). Catalysed by octaprenyl-diphosphate synthase: EHF_0956.
- Acyl-carrier protein + Malonyl-CoA <=> Malonyl-[acyl-carrier protein]. Malonyl-CoA + Acyl-carrier protein <=> CoA + Malonyl-[acyl-carrier protein] (R01626, EC 2.3.1.39). Catalysed by [acyl-carrier-protein] S-malonyltransferase: fabD (EHF_0202).
- Malonyl-CoA <=> Dodecanoyl-[acyl-carrier protein]. Malonyl-CoA + Acetyl-CoA <=> Dodecanoyl-[acyl-carrier protein] (R11671). Catalysed by 3-oxoacyl-[acyl-carrier protein] reductase: fabG (EHF_0596); enoyl-[acyl-carrier protein] reductase I: fabI (EHF_0712); [acyl-carrier-protein] S-malonyltransferase: fabD.
- L-Aspartate <=> Oxaloacetate. L-Aspartate + 2-Oxoglutarate <=> Oxaloacetate + L-Glutamate (R00355, EC 2.6.1.1). Catalysed by aspartate aminotransferase: EHF_0643.
- Glycerone phosphate <=> sn-Glycerol 1-phosphate. sn-Glycerol 1-phosphate + NAD+ <=> Glycerone phosphate + NADH + H+ (R05679, EC 1.1.1.261). Catalysed by glycerol-1-phosphate dehydrogenase [NAD(P)+]: EHF_0095.
- Glycerone phosphate <=> sn-Glycerol 1-phosphate. sn-Glycerol 1-phosphate + NADP+ <=> Glycerone phosphate + NADPH + H+ (R05680, EC 1.1.1.261). Catalysed by glycerol-1-phosphate dehydrogenase [NAD(P)+]: EHF_0095.
- Pyruvate <=> Acetyl-CoA. Pyruvate + CoA + NAD+ <=> Acetyl-CoA + CO2 + NADH + H+ (R00209, EC 1.2.1.104). Catalysed by pyruvate dehydrogenase E1 component subunit alpha: pdhA (EHF_0194); pyruvate dehydrogenase E1 component subunit beta: EHF_0914; dihydrolipoyl dehydrogenase: EHF_0453, EHF_0860; pyruvate dehydrogenase E2 component (dihydrolipoyllysine-residue acetyltransferase): EHF_0947.
- L-Tyrosine <=> 3-(4-Hydroxyphenyl)pyruvate. L-Tyrosine + 2-Oxoglutarate <=> 3-(4-Hydroxyphenyl)pyruvate + L-Glutamate (R00734, EC 2.6.1.1). Catalysed by aspartate aminotransferase: EHF_0643.
- Dimethylallyl diphosphate <=> tRNA containing 6-isopentenyladenosine. Dimethylallyl diphosphate + tRNA adenine <=> Diphosphate + tRNA containing 6-isopentenyladenosine (R01122, EC 2.5.1.75). Catalysed by tRNA dimethylallyltransferase: miaA (EHF_0530).
- Dimethylallyl diphosphate <=> 1-Hydroxy-2-methyl-2-butenyl 4-diphosphate. Dimethylallyl diphosphate + 2 Oxidized ferredoxin + H2O <=> 1-Hydroxy-2-methyl-2-butenyl 4-diphosphate + 2 Reduced ferredoxin + 2 H+ (R08210, EC 1.17.7.4). Catalysed by 4-hydroxy-3-methylbut-2-en-1-yl diphosphate reductase: ispH.
- 2-Oxoglutarate <=> Succinyl-CoA. 2-Oxoglutarate + CoA + NAD+ <=> Succinyl-CoA + CO2 + NADH + H+ (R08549, EC 1.2.1.105). Catalysed by 2-oxoglutarate dehydrogenase E1 component: sucA (EHF_0730); dihydrolipoyl dehydrogenase: EHF_0453, EHF_0860; 2-oxoglutarate dehydrogenase E2 component (dihydrolipoamide succinyltransferase): sucB (EHF_0117).
- L-Glutamate <=> N-Acetyl-L-glutamate. Acetyl-CoA + L-Glutamate <=> CoA + N-Acetyl-L-glutamate (R00259, EC 2.3.1.1). Catalysed by glutamate N-acetyltransferase / amino-acid N-acetyltransferase: argJ (EHF_0601).
- N-Acetyl-L-glutamate <=> N-Acetyl-L-glutamate 5-phosphate. ATP + N-Acetyl-L-glutamate <=> ADP + N-Acetyl-L-glutamate 5-phosphate (R02649, EC 2.7.2.8). Catalysed by acetylglutamate kinase: argB (EHF_0533).
- Uroporphyrinogen I <=> Coproporphyrinogen I. Uroporphyrinogen I <=> Coproporphyrinogen I + 4 CO2 (R04972, EC 4.1.1.37). Catalysed by uroporphyrinogen decarboxylase: hemE.
- Heme <=> Heme O. Heme + H2O + trans,trans-Farnesyl diphosphate <=> Heme O + Diphosphate (R07411, EC 2.5.1.141). Catalysed by heme o synthase: cyoE (EHF_0164).
- Heme O <=> Heme A. Heme O + H2O + 2 Acceptor <=> Heme A + 2 Reduced acceptor (R07412, EC 1.17.99.9). Catalysed by heme a synthase: EHF_0250.
- 3-Phospho-D-glycerate <=> 3-Phospho-D-glyceroyl phosphate. ATP + 3-Phospho-D-glycerate <=> ADP + 3-Phospho-D-glyceroyl phosphate (R01512, EC 2.7.2.3). Catalysed by phosphoglycerate kinase: EHF_0981.
- 2-Phospho-D-glycerate <=> Phosphoenolpyruvate. 2-Phospho-D-glycerate <=> Phosphoenolpyruvate + H2O (R00658, EC 4.2.1.11). Catalysed by enolase 1/2/3: eno (EHF_0487).
- 2-Phospho-D-glycerate <=> 3-Phospho-D-glycerate (R01518, EC 5.4.2.12). Catalysed by 2,3-bisphosphoglycerate-independent phosphoglycerate mutase: gpmI (EHF_0451).
- Ammonia <=> L-Glutamine. L-Glutamine + H2O <=> L-Glutamate + Ammonia (R00256, EC 3.5.1.2, 6.3.5.5). Catalysed by carbamoyl-phosphate synthase large subunit: carB; carbamoyl-phosphate synthase small subunit: carA; phosphoribosylformylglycinamidine synthase subunit PurQ / glutaminase: EHF_0313.
- L-Proline <=> (S)-1-Pyrroline-5-carboxylate. L-Proline + NAD+ <=> (S)-1-Pyrroline-5-carboxylate + NADH + H+ (R01248, EC 1.5.1.2). Catalysed by pyrroline-5-carboxylate reductase: EHF_0017.
- L-Proline <=> (S)-1-Pyrroline-5-carboxylate. L-Proline + NADP+ <=> (S)-1-Pyrroline-5-carboxylate + NADPH + H+ (R01251, EC 1.5.1.2). Catalysed by pyrroline-5-carboxylate reductase: EHF_0017.
- L-Proline <=> (S)-1-Pyrroline-5-carboxylate. L-Proline + Quinone <=> (S)-1-Pyrroline-5-carboxylate + Hydroquinone (R01253, EC 1.5.5.2). Catalysed by RHH-type transcriptional regulator, proline utilization regulon repressor / proline dehydrogenase / delta 1-pyrroline-5-carboxylate dehydrogenase: EHF_0595.
- CDP-diacylglycerol <=> Phosphatidylserine. CDP-diacylglycerol + L-Serine <=> CMP + Phosphatidylserine (R01800, EC 2.7.8.8). Catalysed by CDP-diacylglycerol---serine O-phosphatidyltransferase: EHF_0683.
- Phosphatidylserine <=> Phosphatidylethanolamine. Phosphatidylserine <=> Phosphatidylethanolamine + CO2 (R02055, EC 4.1.1.65). Catalysed by phosphatidylserine decarboxylase: EHF_0682.
- Phosphatidate <=> CDP-diacylglycerol. CTP + Phosphatidate <=> Diphosphate + CDP-diacylglycerol (R01799, EC 2.7.7.41). Catalysed by phosphatidate cytidylyltransferase: EHF_0223.
- Phosphatidate <=> 1-Acyl-sn-glycerol 3-phosphate. Phosphatidate + CoA <=> 1-Acyl-sn-glycerol 3-phosphate + Acyl-CoA (R02241, EC 2.3.1.51). Catalysed by 1-acyl-sn-glycerol-3-phosphate acyltransferase: EHF_0967.
- ADP <=> ATP. ATP + NDP <=> ADP + Nucleoside triphosphate (R00331, EC 2.7.4.6). Catalysed by nucleoside-diphosphate kinase: EHF_0069.
- N-Acetyl-L-glutamate 5-semialdehyde <=> N-Acetyl-L-glutamate 5-phosphate. N-Acetyl-L-glutamate 5-semialdehyde + Orthophosphate + NADP+ <=> N-Acetyl-L-glutamate 5-phosphate + NADPH + H+ (R03443, EC 1.2.1.38). Catalysed by N-acetyl-gamma-glutamyl-phosphate reductase: argC (EHF_0154).
- sn-Glycerol 3-phosphate <=> Glycerone phosphate. sn-Glycerol 3-phosphate + NAD+ <=> Glycerone phosphate + NADH + H+ (R00842, EC 1.1.1.94). Catalysed by glycerol-3-phosphate dehydrogenase (NAD(P)+): EHF_0294.
- sn-Glycerol 3-phosphate <=> Glycerone phosphate. sn-Glycerol 3-phosphate + NADP+ <=> Glycerone phosphate + NADPH + H+ (R00844, EC 1.1.1.94). Catalysed by glycerol-3-phosphate dehydrogenase (NAD(P)+): EHF_0294.
- sn-Glycerol 3-phosphate <=> 1-Acyl-sn-glycerol 3-phosphate. Acyl phosphate + sn-Glycerol 3-phosphate <=> 1-Acyl-sn-glycerol 3-phosphate + Orthophosphate (R12241, EC 2.3.1.275). Catalysed by acyl phosphate:glycerol-3-phosphate acyltransferase: plsY (EHF_0004).
- D-Ribulose 5-phosphate <=> D-Xylulose 5-phosphate (R01529, EC 5.1.3.1). Catalysed by ribulose-phosphate 3-epimerase: rpe (EHF_0960).
- 2-Polyprenyl-6-methoxyphenol <=> 2-Polyprenyl-6-methoxy-1,4-benzoquinone. 2-Polyprenyl-6-methoxyphenol + Oxygen <=> 2-Polyprenyl-6-methoxy-1,4-benzoquinone + H2O (R08773, EC 1.14.13.-). Catalysed by 2-octaprenyl-6-methoxyphenol hydroxylase: EHF_0011.
- 2-Polyprenyl-6-methoxy-1,4-benzoquinone <=> 2-Polyprenyl-3-methyl-6-methoxy-1,4-benzoquinone. 2-Polyprenyl-6-methoxy-1,4-benzoquinone + S-Adenosyl-L-methionine <=> 2-Polyprenyl-3-methyl-6-methoxy-1,4-benzoquinone + S-Adenosyl-L-homocysteine (R08774). Catalysed by demethylmenaquinone methyltransferase / 2-methoxy-6-polyprenyl-1,4-benzoquinol methylase: EHF_0169.
- 2-Polyprenyl-3-methyl-6-methoxy-1,4-benzoquinone <=> 2-Polyprenyl-3-methyl-5-hydroxy-6-methoxy-1,4-benzoquinone. 2-Polyprenyl-3-methyl-6-methoxy-1,4-benzoquinone + Reduced acceptor + Oxygen <=> 2-Polyprenyl-3-methyl-5-hydroxy-6-methoxy-1,4-benzoquinone + Acceptor + H2O (R08775, EC 1.14.13.-). Catalysed by 3-demethoxyubiquinol 3-hydroxylase: EHF_0762.
- D-Glyceraldehyde 3-phosphate <=> Glycerone phosphate (R01015, EC 5.3.1.1). Catalysed by triosephosphate isomerase (TIM): tpiA (EHF_0575).
- D-Glyceraldehyde 3-phosphate <=> 3-Phospho-D-glyceroyl phosphate. D-Glyceraldehyde 3-phosphate + Orthophosphate + NAD+ <=> 3-Phospho-D-glyceroyl phosphate + NADH + H+ (R01061, EC 1.2.1.12). Catalysed by glyceraldehyde 3-phosphate dehydrogenase (phosphorylating): gap (EHF_0019).
- D-Glyceraldehyde 3-phosphate + D-Fructose 6-phosphate <=> D-Erythrose 4-phosphate + D-Xylulose 5-phosphate. D-Fructose 6-phosphate + D-Glyceraldehyde 3-phosphate <=> D-Erythrose 4-phosphate + D-Xylulose 5-phosphate (R01067, EC 2.2.1.1). Catalysed by transketolase: tkt (EHF_0407).
- D-Glyceraldehyde 3-phosphate + Sedoheptulose 7-phosphate <=> D-Xylulose 5-phosphate + D-Ribose 5-phosphate. Sedoheptulose 7-phosphate + D-Glyceraldehyde 3-phosphate <=> D-Ribose 5-phosphate + D-Xylulose 5-phosphate (R01641, EC 2.2.1.1). Catalysed by transketolase: tkt.
- D-Ribose 5-phosphate <=> 5-Phospho-alpha-D-ribose 1-diphosphate. ATP + D-Ribose 5-phosphate <=> AMP + 5-Phospho-alpha-D-ribose 1-diphosphate (R01049, EC 2.7.6.1). Catalysed by ribose-phosphate pyrophosphokinase: prs (EHF_0147).
- D-Ribose 5-phosphate <=> D-Ribulose 5-phosphate (R01056, EC 5.3.1.6). Catalysed by ribose 5-phosphate isomerase B: rpiB (EHF_0567).
- D-Glyceraldehyde 3-phosphate + Sedoheptulose 7-phosphate <=> D-Erythrose 4-phosphate + D-Fructose 6-phosphate. Sedoheptulose 7-phosphate + D-Glyceraldehyde 3-phosphate <=> D-Erythrose 4-phosphate + D-Fructose 6-phosphate (R08575, EC 2.2.1.2). Catalysed by transaldolase: fsa (EHF_0520).
- D-Fructose 6-phosphate <=> D-Fructose 1,6-bisphosphate. D-Fructose 1,6-bisphosphate + H2O <=> D-Fructose 6-phosphate + Orthophosphate (R00762, EC 3.1.3.11). Catalysed by fructose-1,6-bisphosphatase II: glpX (EHF_0310).
- 2-Oxoadipate <=> Glutaryl-CoA. 2-Oxoadipate + CoA + NAD+ <=> Glutaryl-CoA + CO2 + NADH + H+ (R01933, EC 1.2.1.-). Catalysed by dihydrolipoyl dehydrogenase: EHF_0453, EHF_0860; 2-oxoglutarate dehydrogenase E2 component (dihydrolipoamide succinyltransferase): sucB.
- Propanoyl-CoA <=> (S)-Methylmalonyl-CoA. ATP + Propanoyl-CoA + HCO3- <=> ADP + Orthophosphate + (S)-Methylmalonyl-CoA (R01859, EC 6.4.1.3). Catalysed by propionyl-CoA carboxylase alpha subunit: pccA (EHF_0431); propionyl-CoA carboxylase beta subunit: EHF_0537.
- Isocitrate <=> Oxalosuccinate. Isocitrate + NADP+ <=> Oxalosuccinate + NADPH + H+ (R01899, EC 1.1.1.42). Catalysed by isocitrate dehydrogenase: icd (EHF_0073).
- Oxalosuccinate <=> 2-Oxoglutarate. Oxalosuccinate <=> 2-Oxoglutarate + CO2 (R00268, EC 1.1.1.42). Catalysed by isocitrate dehydrogenase: icd.
- (S)-Malate <=> Fumarate. (S)-Malate <=> Fumarate + H2O (R01082, EC 4.2.1.2). Catalysed by fumarate hydratase, class II: fumC (EHF_0328).
- 1D-myo-Inositol 3-phosphate <=> myo-Inositol. 1D-myo-Inositol 3-phosphate + H2O <=> myo-Inositol + Orthophosphate (R01187, EC 3.1.3.25). Catalysed by myo-inositol-1(or 4)-monophosphatase: EHF_0678.
- Succinate <=> Succinyl-CoA. ATP + Succinate + CoA <=> ADP + Orthophosphate + Succinyl-CoA (R00405, EC 6.2.1.5). Catalysed by succinyl-CoA synthetase alpha subunit: EHF_0850; succinyl-CoA synthetase beta subunit: sucC (EHF_0849).
- Succinate <=> Fumarate. Quinone + Succinate <=> Hydroquinone + Fumarate (R02164, EC 1.3.5.1). Catalysed by succinate dehydrogenase flavoprotein subunit: sdhA (EHF_0271); succinate dehydrogenase iron-sulfur subunit: EHF_0272; succinate dehydrogenase cytochrome b subunit: sdhC (EHF_0803); succinate dehydrogenase membrane anchor subunit: sdhD (EHF_0802).
- Fe-coproporphyrin III <=> Coproporphyrin III. Fe-coproporphyrin III + 2 H+ <=> Coproporphyrin III + Fe2+ (R11329, EC 4.99.1.9). Catalysed by protoporphyrin/coproporphyrin ferrochelatase: hemH.
- Aminofructose 6-phosphate <=> Iminoerythrose 4-phosphate. Aminofructose 6-phosphate + D-Ribose 5-phosphate <=> Iminoerythrose 4-phosphate + Sedoheptulose 7-phosphate (R06590, EC 2.2.1.1). Catalysed by transketolase: tkt.
- AMP <=> ADP. ATP + AMP <=> 2 ADP (R00127, EC 2.7.4.3). Catalysed by adenylate kinase: EHF_0376.
- IMP <=> 1-(5'-Phosphoribosyl)-5-formamido-4-imidazolecarboxamide. IMP + H2O <=> 1-(5'-Phosphoribosyl)-5-formamido-4-imidazolecarboxamide (R01127, EC 3.5.4.10). Catalysed by phosphoribosylaminoimidazolecarboxamide formyltransferase / IMP cyclohydrolase: EHF_0106.
- IMP <=> Xanthosine 5'-phosphate. IMP + NAD+ + H2O <=> Xanthosine 5'-phosphate + NADH + H+ (R01130, EC 1.1.1.205). Catalysed by IMP dehydrogenase: guaB (EHF_0199).
- Xanthosine 5'-phosphate <=> Xanthosine. Xanthosine 5'-phosphate + H2O <=> Xanthosine + Orthophosphate (R02719, EC 3.1.3.5). Catalysed by 5'/3'-nucleotidase: surE (EHF_0695).
- 5-Phosphoribosylamine <=> 5-Phospho-alpha-D-ribose 1-diphosphate. 5-Phosphoribosylamine + Diphosphate + L-Glutamate <=> L-Glutamine + 5-Phospho-alpha-D-ribose 1-diphosphate + H2O (R01072, EC 2.4.2.14). Catalysed by amidophosphoribosyltransferase: purF (EHF_0922).
- Apo-[acyl-carrier protein] <=> Acyl-carrier protein. CoA + Apo-[acyl-carrier protein] <=> Adenosine 3',5'-bisphosphate + Acyl-carrier protein (R01625, EC 2.7.8.7). Catalysed by holo-[acyl-carrier protein] synthase: acpS (EHF_0650).
- N-Acetylornithine <=> N-Acetyl-L-glutamate 5-semialdehyde. N-Acetylornithine + 2-Oxoglutarate <=> N-Acetyl-L-glutamate 5-semialdehyde + L-Glutamate (R02283, EC 2.6.1.11). Catalysed by acetylornithine/N-succinyldiaminopimelate aminotransferase: argD (EHF_0774).
- 5-Phosphoribosylamine <=> 5'-Phosphoribosylglycinamide. ATP + 5-Phosphoribosylamine + Glycine <=> ADP + Orthophosphate + 5'-Phosphoribosylglycinamide (R04144, EC 6.3.4.13). Catalysed by phosphoribosylamine---glycine ligase: purD (EHF_0162).
- 5'-Phosphoribosylglycinamide <=> 5'-Phosphoribosyl-N-formylglycinamide. 10-Formyltetrahydrofolate + 5'-Phosphoribosylglycinamide <=> Tetrahydrofolate + 5'-Phosphoribosyl-N-formylglycinamide (R04325, EC 2.1.2.2). Catalysed by phosphoribosylglycinamide formyltransferase 1: purN (EHF_0323).
- 5'-Phosphoribosyl-N-formylglycinamide <=> 2-(Formamido)-N1-(5'-phosphoribosyl)acetamidine. ATP + 5'-Phosphoribosyl-N-formylglycinamide + L-Glutamine + H2O <=> ADP + Orthophosphate + 2-(Formamido)-N1-(5'-phosphoribosyl)acetamidine + L-Glutamate (R04463, EC 6.3.5.3). Catalysed by phosphoribosylformylglycinamidine synthase subunit PurQ / glutaminase: EHF_0313; phosphoribosylformylglycinamidine synthase subunit PurSL: EHF_0305.
- 2-(Formamido)-N1-(5'-phosphoribosyl)acetamidine <=> Aminoimidazole ribotide. ATP + 2-(Formamido)-N1-(5'-phosphoribosyl)acetamidine <=> ADP + Orthophosphate + Aminoimidazole ribotide (R04208, EC 6.3.3.1). Catalysed by phosphoribosylformylglycinamidine cyclo-ligase: purM (EHF_0297).
- Aminoimidazole ribotide <=> 5-Carboxyamino-1-(5-phospho-D-ribosyl)imidazole. ATP + Aminoimidazole ribotide + HCO3- <=> ADP + Orthophosphate + 5-Carboxyamino-1-(5-phospho-D-ribosyl)imidazole (R07404, EC 6.3.4.18). Catalysed by 5-(carboxyamino)imidazole ribonucleotide synthase: purK (EHF_0143).
- 5-Carboxyamino-1-(5-phospho-D-ribosyl)imidazole <=> 1-(5-Phospho-D-ribosyl)-5-amino-4-imidazolecarboxylate (R07405, EC 5.4.99.18). Catalysed by 5-(carboxyamino)imidazole ribonucleotide mutase: purE (EHF_0903).
- 1-(5-Phospho-D-ribosyl)-5-amino-4-imidazolecarboxylate <=> 1-(5'-Phosphoribosyl)-5-amino-4-(N-succinocarboxamide)-imidazole. ATP + 1-(5-Phospho-D-ribosyl)-5-amino-4-imidazolecarboxylate + L-Aspartate <=> ADP + Orthophosphate + 1-(5'-Phosphoribosyl)-5-amino-4-(N-succinocarboxamide)-imidazole (R04591, EC 6.3.2.6). Catalysed by phosphoribosylaminoimidazole-succinocarboxamide synthase: purC (EHF_0245).
- 1-(5'-Phosphoribosyl)-5-amino-4-(N-succinocarboxamide)-imidazole <=> 1-(5'-Phosphoribosyl)-5-amino-4-imidazolecarboxamide. 1-(5'-Phosphoribosyl)-5-amino-4-(N-succinocarboxamide)-imidazole <=> Fumarate + 1-(5'-Phosphoribosyl)-5-amino-4-imidazolecarboxamide (R04559, EC 4.3.2.2). Catalysed by adenylosuccinate lyase: purB (EHF_0747).
- 1-(5'-Phosphoribosyl)-5-amino-4-imidazolecarboxamide <=> 1-(5'-Phosphoribosyl)-5-formamido-4-imidazolecarboxamide. 10-Formyltetrahydrofolate + 1-(5'-Phosphoribosyl)-5-amino-4-imidazolecarboxamide <=> Tetrahydrofolate + 1-(5'-Phosphoribosyl)-5-formamido-4-imidazolecarboxamide (R04560, EC 2.1.2.3). Catalysed by phosphoribosylaminoimidazolecarboxamide formyltransferase / IMP cyclohydrolase: EHF_0106.
- 2-Octaprenyl-6-methoxy-1,4-benzoquinone <=> 2-Octaprenyl-3-methyl-6-methoxy-1,4-benzoquinone. 2-Octaprenyl-6-methoxy-1,4-benzoquinone + S-Adenosyl-L-methionine <=> 2-Octaprenyl-3-methyl-6-methoxy-1,4-benzoquinone + S-Adenosyl-L-homocysteine (R04990). Catalysed by demethylmenaquinone methyltransferase / 2-methoxy-6-polyprenyl-1,4-benzoquinol methylase: EHF_0169.
- 2-Octaprenyl-3-methyl-5-hydroxy-6-methoxy-1,4-benzoquinone <=> Ubiquinone-8. 2-Octaprenyl-3-methyl-5-hydroxy-6-methoxy-1,4-benzoquinone + S-Adenosyl-L-methionine <=> Ubiquinone-8 + S-Adenosyl-L-homocysteine (R05614, EC 2.1.1.64). Catalysed by 2-polyprenyl-6-hydroxyphenyl methylase / 3-demethylubiquinone-9 3-methyltransferase: ubiG.
- Enzyme N6-(dihydrolipoyl)lysine + NAD+ <=> Enzyme N6-(lipoyl)lysine + NADH + H+ (R07618, EC 1.8.1.4). Catalysed by dihydrolipoyl dehydrogenase: EHF_0453, EHF_0860.

Other genes on the map
- ppdK (EHF_0286): pyruvate, phosphate dikinase [K01006; EC 2.7.9.1]
- plsX (EHF_0391): phosphate acyltransferase [K03621; EC 2.3.1.274]
- EHF_0915: protoporphyrinogen IX oxidase [K08973; EC 1.3.99.-]

This pathway is Biosynthesis of secondary metabolites - Ehrlichia japonica.
KEGG pathway ehh01110
Class: Pathway map
